One subsystem of Achromobacter xylosoxidans GCA_001707475.1 (cristalzucsd/Achromobacter_xylosoxidans), a genome-scale metabolic model of Achromobacter xylosoxidans: 272 reactions and 229 genes (part 2 of 2).
The model file names no subsystems; reactions are grouped by the subsystem or pathway that their identifiers have in BiGG, VMH, KEGG or MetaCyc, so a group may be only a fragment of its pathway.

reaction | equation | compartment | EC | gene rule | PMID
2-Acyl-sn-glycero-3-phosphatidate (n-C14:1) transporter via facilitated diffusion (periplasm) | 2-tetradec-7-enoyl-sn-glycerol 3-phosphate [periplasm] -> 2-tetradec-7-enoyl-sn-glycerol 3-phosphate [cytoplasm] | several | - | G_OCZ63730__46__1 | -
2-Acyl-sn-glycero-3-phosphatidate (n-C18:0) transporter via facilitated diffusion (periplasm) | 2-octadecanoyl-sn-glycerol 3-phosphate [periplasm] -> 2-octadecanoyl-sn-glycerol 3-phosphate [cytoplasm] | several | - | G_OCZ63730__46__1 | -
2-Acyl-sn-glycero-3-phosphatidate (n-C16:0) transporter via facilitated diffusion (periplasm) | 2-hexadecanoyl-sn-glycerol 3-phosphate [periplasm] -> 2-hexadecanoyl-sn-glycerol 3-phosphate [cytoplasm] | several | - | G_OCZ63730__46__1 | -
2-Acyl-sn-glycero-3-phosphatidate (n-C14:0) transporter via facilitated diffusion (periplasm) | 2-tetradecanoyl-sn-glycerol 3-phosphate [periplasm] -> 2-tetradecanoyl-sn-glycerol 3-phosphate [cytoplasm] | several | - | G_OCZ63730__46__1 | -
2-Acyl-sn-glycero-3-phosphoethanolamine (n-C18:1) transporter via facilitated diffusion (periplasm) | 2-Acyl-sn-glycero-3-phosphoethanolamine (n-C18:1) [periplasm] -> 2-Acyl-sn-glycero-3-phosphoethanolamine (n-C18:1) [cytoplasm] | several | - | G_OCZ63730__46__1 | -
2-Acyl-sn-glycero-3-phosphoglycerol (n-C12:0) transporter via facilitated diffusion (periplasm) | 2-Acyl-sn-glycero-3-phosphoglycerol (n-C12:0) [periplasm] -> 2-Acyl-sn-glycero-3-phosphoglycerol (n-C12:0) [cytoplasm] | several | - | G_OCZ63730__46__1 | -
2-Acyl-sn-glycero-3-phosphatidate (n-C18:1) transporter via facilitated diffusion (periplasm) | 2-octadec-11-enoyl-sn-glycerol 3-phosphate [periplasm] -> 2-octadec-11-enoyl-sn-glycerol 3-phosphate [cytoplasm] | several | - | G_OCZ63730__46__1 | -
2-Acyl-sn-glycero-3-phosphatidate (n-C16:1) transporter via facilitated diffusion (periplasm) | 2-hexadec-9-enoyl-sn-glycerol 3-phosphate [periplasm] -> 2-hexadec-9-enoyl-sn-glycerol 3-phosphate [cytoplasm] | several | - | G_OCZ63730__46__1 | -
2-Acyl-sn-glycero-3-phosphoethanolamine (n-C16:1) transporter via facilitated diffusion (periplasm) | 2-Acyl-sn-glycero-3-phosphoethanolamine (n-C16:1) [periplasm] -> 2-Acyl-sn-glycero-3-phosphoethanolamine (n-C16:1) [cytoplasm] | several | - | G_OCZ63730__46__1 | -
2-Acyl-sn-glycero-3-phosphoethanolamine (n-C14:1) transporter via facilitated diffusion (periplasm) | 2-Acyl-sn-glycero-3-phosphoethanolamine (n-C14:1) [periplasm] -> 2-Acyl-sn-glycero-3-phosphoethanolamine (n-C14:1) [cytoplasm] | several | - | G_OCZ63730__46__1 | -
2-Acyl-sn-glycero-3-phosphoethanolamine (n-C18:0) transporter via facilitated diffusion (periplasm) | 2-Acyl-sn-glycero-3-phosphoethanolamine (n-C18:0) [periplasm] -> 2-Acyl-sn-glycero-3-phosphoethanolamine (n-C18:0) [cytoplasm] | several | - | G_OCZ63730__46__1 | -
2-Acyl-sn-glycero-3-phosphoethanolamine (n-C16:0) transporter via facilitated diffusion (periplasm) | 2-Acyl-sn-glycero-3-phosphoethanolamine (n-C16:0) [periplasm] -> 2-Acyl-sn-glycero-3-phosphoethanolamine (n-C16:0) [cytoplasm] | several | - | G_OCZ63730__46__1 | -
2-Acyl-sn-glycero-3-phosphoethanolamine (n-C14:0) transporter via facilitated diffusion (periplasm) | 2-Acyl-sn-glycero-3-phosphoethanolamine (n-C14:0) [periplasm] -> 2-Acyl-sn-glycero-3-phosphoethanolamine (n-C14:0) [cytoplasm] | several | - | G_OCZ63730__46__1 | -
2-Acyl-sn-glycero-3-phosphoglycerol (n-C16:0) transporter via facilitated diffusion (periplasm) | 2-Acyl-sn-glycero-3-phosphoglycerol (n-C16:0) [periplasm] -> 2-Acyl-sn-glycero-3-phosphoglycerol (n-C16:0) [cytoplasm] | several | - | G_OCZ63730__46__1 | -
2-Acyl-sn-glycero-3-phosphoglycerol (n-C14:0) transporter via facilitated diffusion (periplasm) | 2-Acyl-sn-glycero-3-phosphoglycerol (n-C14:0) [periplasm] -> 2-Acyl-sn-glycero-3-phosphoglycerol (n-C14:0) [cytoplasm] | several | - | G_OCZ63730__46__1 | -
2-Acyl-sn-glycero-3-phosphoglycerol (n-C18:1) transporter via facilitated diffusion (periplasm) | 2-Acyl-sn-glycero-3-phosphoglycerol (n-C18:1) [periplasm] -> 2-Acyl-sn-glycero-3-phosphoglycerol (n-C18:1) [cytoplasm] | several | - | G_OCZ63730__46__1 | -
2-Acyl-sn-glycero-3-phosphoglycerol (n-C16:1) transporter via facilitated diffusion (periplasm) | 2-Acyl-sn-glycero-3-phosphoglycerol (n-C16:1) [periplasm] -> 2-Acyl-sn-glycero-3-phosphoglycerol (n-C16:1) [cytoplasm] | several | - | G_OCZ63730__46__1 | -
2-Acyl-sn-glycero-3-phosphoglycerol (n-C14:1) transporter via facilitated diffusion (periplasm) | 2-Acyl-sn-glycero-3-phosphoglycerol (n-C14:1) [periplasm] -> 2-Acyl-sn-glycero-3-phosphoglycerol (n-C14:1) [cytoplasm] | several | - | G_OCZ63730__46__1 | -
2-Acyl-sn-glycero-3-phosphoglycerol (n-C18:0) transporter via facilitated diffusion (periplasm) | 2-Acyl-sn-glycero-3-phosphoglycerol (n-C18:0) [periplasm] -> 2-Acyl-sn-glycero-3-phosphoglycerol (n-C18:0) [cytoplasm] | several | - | G_OCZ63730__46__1 | -
2-Acyl-sn-glycero-3-phosphatidate (n-C12:0) transporter via facilitated diffusion (periplasm) | 2-dodecanoyl-sn-glycerol 3-phosphate [periplasm] -> 2-dodecanoyl-sn-glycerol 3-phosphate [cytoplasm] | several | - | G_OCZ63730__46__1 | -
2-Acyl-sn-glycero-3-phosphoethanolamine (n-C12:0) transporter via facilitated diffusion (periplasm) | 2-Acyl-sn-glycero-3-phosphoethanolamine (n-C12:0) [periplasm] -> 2-Acyl-sn-glycero-3-phosphoethanolamine (n-C12:0) [cytoplasm] | several | - | G_OCZ63730__46__1 | -
3-phenylpropionate transport via proton symport, reversible (periplasm) | Phenylpropanoate [periplasm] + H+ [periplasm] <-> H+ [cytoplasm] + Phenylpropanoate [cytoplasm] | several | - | G_OCZ65721__46__1 | -
Xanthosine transport via proton symport (periplasm) | H+ [periplasm] + Xanthosine [periplasm] <-> H+ [cytoplasm] + Xanthosine [cytoplasm] | several | - | G_OCZ70566__46__1 | -
L-galactonate transport via proton symport (periplasm) | H+ [periplasm] + L-Galactonate [periplasm] -> H+ [cytoplasm] + L-Galactonate [cytoplasm] | several | - | G_OCZ72744__46__1 | -
D-galactonate transport via proton symport (periplasm) | H+ [periplasm] + D-Galactonate [periplasm] -> H+ [cytoplasm] + D-Galactonate [cytoplasm] | several | - | G_OCZ72744__46__1 | -
D-glucarate transport via proton symport, reversible (periplasm) | H+ [periplasm] + D-Glucarate [periplasm] <-> H+ [cytoplasm] + D-Glucarate [cytoplasm] | several | - | G_OCZ72744__46__1 | -
D-glycerate transport via proton symport, reversible (periplasm) | H+ [periplasm] + (R)-Glycerate [periplasm] <-> H+ [cytoplasm] + (R)-Glycerate [cytoplasm] | several | - | G_OCZ72744__46__1 or G_OCZ72744__46__1 | -
D-galactarte transport via proton symport, reversible (periplasm) | H+ [periplasm] + D-Galactarate [periplasm] <-> H+ [cytoplasm] + D-Galactarate [cytoplasm] | several | - | G_OCZ72744__46__1 | -
Thiamine transport via ABC system (periplasm) | ATP [cytoplasm] + H2O [cytoplasm] + Thiamin [periplasm] -> H+ [cytoplasm] + ADP [cytoplasm] + Phosphate [cytoplasm] + Thiamin [cytoplasm] | several | - | G_ODA15102__46__1 | -
L-xylulose transport in via proton symport (periplasm) | H+ [periplasm] + L-Xylulose [periplasm] -> H+ [cytoplasm] + L-Xylulose [cytoplasm] | several | - | G_OCZ66830__46__1 and G_OCZ81852__46__1 and G_OCZ81851__46__1 | -
Thiol:disulfide reductase (DsbC) | Fused thiol:disulfide interchange protein (reduced) [cytoplasm] + Protein disulfide isomerase II (oxidized) [periplasm] -> Fused thiol:disulfide interchange protein (oxidized) [cytoplasm] + Protein disulfide isomerase II (reduced) [periplasm] | several | - | G_OCZ94900__46__1 | -
L-ascorbate transport via PEP:Pyr PTS (periplasm) | Phosphoenolpyruvate [cytoplasm] + L-Ascorbate [periplasm] -> L-ascorbate-6-phosphate [cytoplasm] + Pyruvate [cytoplasm] | several | - | G_ODA00641__46__1 | -
D-fructose transport via PEP:Pyr PTS (periplasm) | Phosphoenolpyruvate [cytoplasm] + D-Fructose [periplasm] -> D-Fructose 1-phosphate [cytoplasm] + Pyruvate [cytoplasm] | several | - | G_ODA00641__46__1 and G_ODA00642__46__1 | -
2-O-alpha-mannosyl-D-glycerate transport via PEP:Pyr PTS (periplasm) | Phosphoenolpyruvate [cytoplasm] + 2(alpha-D-Mannosyl)-D-glycerate [periplasm] -> 2(alpha-D-Mannosyl-6-phosphate)-D-glycerate [cytoplasm] + Pyruvate [cytoplasm] | several | - | G_OCZ70483__46__1 and G_ODA00641__46__1 | -
Mannitol transport via PEP:Pyr PTS (periplasm) | Phosphoenolpyruvate [cytoplasm] + D-Mannitol [periplasm] -> D-Mannitol 1-phosphate [cytoplasm] + Pyruvate [cytoplasm] | several | - | G_ODA00641__46__1 | -
D-glucose transport via PEP:Pyr PTS (periplasm) | Phosphoenolpyruvate [cytoplasm] + D-Glucose [periplasm] -> D-Glucose 6-phosphate [cytoplasm] + Pyruvate [cytoplasm] | several | - | G_ODA00641__46__1 | -
N-acetylmuramate transport via PEP:Pyr PTS (periplasm) | Phosphoenolpyruvate [cytoplasm] + N-Acetylmuramate [periplasm] -> N-acetylmuramate 6-phosphate [cytoplasm] + Pyruvate [cytoplasm] | several | - | G_ODA00641__46__1 | -
D-mannose transport via PEP:Pyr PTS (periplasm) | D-Mannose [periplasm] + Phosphoenolpyruvate [cytoplasm] -> D-Mannose 6-phosphate [cytoplasm] + Pyruvate [cytoplasm] | several | - | G_ODA00641__46__1 | -
Maltose transport via PEP:Pyr PTS (periplasm) | Maltose [periplasm] + Phosphoenolpyruvate [cytoplasm] -> Maltose 6'-phosphate [cytoplasm] + Pyruvate [cytoplasm] | several | - | G_ODA00641__46__1 | -
Fructose transport via PEP:Pyr PTS (f6p generating) (periplasm) | Phosphoenolpyruvate [cytoplasm] + D-Fructose [periplasm] -> D-Fructose 6-phosphate [cytoplasm] + Pyruvate [cytoplasm] | several | - | G_ODA00641__46__1 | -
D-glucosamine transport via PEP:Pyr PTS (periplasm) | Phosphoenolpyruvate [cytoplasm] + D-Glucosamine [periplasm] -> D-Glucosamine 6-phosphate [cytoplasm] + Pyruvate [cytoplasm] | several | - | G_ODA00641__46__1 | -
2-Deoxy-D-glucose transport via PEP:Pyr PTS (periplasm) | Phosphoenolpyruvate [cytoplasm] + 2 Deoxy D glucose [periplasm] -> 2 Deoxy D glucose 6 phosphate [cytoplasm] + Pyruvate [cytoplasm] | several | - | G_ODA00641__46__1 | -
Arbutin transport via PEP:Pyr PTS (periplasm) | Phosphoenolpyruvate [cytoplasm] + Arbutin [periplasm] -> Arbutin 6-phosphate [cytoplasm] + Pyruvate [cytoplasm] | several | - | G_ODA00641__46__1 | -
1,4-alpha-D-glucan transport via ABC system (periplasm) | 1,4-alpha-D-glucan [periplasm] + ATP [cytoplasm] + H2O [cytoplasm] -> H+ [cytoplasm] + ADP [cytoplasm] + Phosphate [cytoplasm] + 1,4-alpha-D-glucan [cytoplasm] | several | - | G_ODA10840__46__1 and G_ODA10838__46__1 | -
Sn-Glycerol 3-phosphate transport via ABC system (periplasm) | ATP [cytoplasm] + H2O [cytoplasm] + Glycerol 3-phosphate [periplasm] -> H+ [cytoplasm] + Glycerol 3-phosphate [cytoplasm] + ADP [cytoplasm] + Phosphate [cytoplasm] | several | 3.6.3.20 | G_ODA10837__46__1 and G_ODA10840__46__1 and G_ODA10839__46__1 and G_ODA10838__46__1 | -
Sn-glycerol-3-phosphoglycerol transport via ABC system (periplasm) | ATP [cytoplasm] + H2O [cytoplasm] + Glycerophosphoglycerol [periplasm] -> Glycerophosphoglycerol [cytoplasm] + H+ [cytoplasm] + ADP [cytoplasm] + Phosphate [cytoplasm] | several | - | G_ODA10837__46__1 and G_ODA10840__46__1 and G_ODA10839__46__1 and G_ODA10838__46__1 | -
Sn-glycerol-3-phosphoethanolamine transport via ABC system (periplasm) | ATP [cytoplasm] + H2O [cytoplasm] + Sn-Glycero-3-phospho-1-inositol [periplasm] -> H+ [cytoplasm] + ADP [cytoplasm] + Phosphate [cytoplasm] + Sn-Glycero-3-phospho-1-inositol [cytoplasm] | several | - | G_ODA10837__46__1 and G_ODA10840__46__1 and G_ODA10839__46__1 and G_ODA10838__46__1 | -
Sn-glycerol-3-phosphoserine transport via ABC system (periplasm) | ATP [cytoplasm] + H2O [cytoplasm] + Glycerophosphoserine [periplasm] -> Glycerophosphoserine [cytoplasm] + H+ [cytoplasm] + ADP [cytoplasm] + Phosphate [cytoplasm] | several | - | G_ODA10837__46__1 and G_ODA10840__46__1 and G_ODA10839__46__1 and G_ODA10838__46__1 | -
Sn-Glycerol 2-phosphate transport via ABC system (periplasm) | ATP [cytoplasm] + Glycerol 2-phosphate [periplasm] + H2O [cytoplasm] -> H+ [cytoplasm] + ADP [cytoplasm] + Phosphate [cytoplasm] + Glycerol 2-phosphate [cytoplasm] | several | - | G_ODA10837__46__1 and G_ODA10840__46__1 and G_ODA10839__46__1 and G_ODA10838__46__1 | -
Indole transport via proton symport, irreversible (periplasm) | H+ [cytoplasm] + Indole [cytoplasm] -> H+ [periplasm] + Indole [periplasm] | several | - | G_OCZ78814__46__1 and G_OCZ78815__46__1 and G_ODA13987__46__1 | -
Deoxyuridine transport in via proton symport (periplasm) | H+ [periplasm] + Deoxyuridine [periplasm] -> Deoxyuridine [cytoplasm] + H+ [cytoplasm] | several | - | G_OCZ70878__46__1 | -
Transport of poly-?-1,6-N-acetyl-D-glucosamine (poly-?-1,6-N-acetyl-D-glucosamine synthase) | Poly-?-1,6-N-acetyl-D-glucosamine [cytoplasm] -> Poly-?-1,6-N-acetyl-D-glucosamine [periplasm] | several | - | G_OCZ68179__46__1 | -
Sulfoacetate transport via ABC system (periplasm) | ATP [cytoplasm] + Sulfoacetate [periplasm] + H2O [cytoplasm] -> H+ [cytoplasm] + Sulfoacetate [cytoplasm] + ADP [cytoplasm] + Phosphate [cytoplasm] | several | - | (G_OCZ94865__46__1 and G_OCZ94860__46__1 and G_OCZ94858__46__1) or G_OCZ97313__46__1 or G_OCZ97312__46__1 | -
Methanesulfonate transport via ABC system (periplasm) | ATP [cytoplasm] + H2O [cytoplasm] + Methanesulfonate [periplasm] -> H+ [cytoplasm] + ADP [cytoplasm] + Phosphate [cytoplasm] + Methanesulfonate [cytoplasm] | several | - | (G_OCZ94865__46__1 and G_OCZ94860__46__1 and G_OCZ94858__46__1) or G_OCZ97312__46__1 or G_OCZ97313__46__1 | -
Shikimate transport in via proton symport (periplasm) | H+ [periplasm] + Shikimate [periplasm] -> H+ [cytoplasm] + Shikimate [cytoplasm] | several | - | G_ODA11298__46__1 | -
Aerobactin transport via ABC system (periplasm) | ATP [cytoplasm] + Aerobactin [periplasm] + H2O [cytoplasm] -> H+ [cytoplasm] + ADP [cytoplasm] + Phosphate [cytoplasm] + Aerobactin [cytoplasm] | several | - | G_ODA11770__46__1 or G_OCZ78923__46__1 | -
Coprogen transport via ABC system (periplasm) | ATP [cytoplasm] + H2O [cytoplasm] + Coprogen [periplasm] -> H+ [cytoplasm] + ADP [cytoplasm] + Phosphate [cytoplasm] + Coprogen [cytoplasm] | several | - | G_ODA11770__46__1 and G_OCZ78923__46__1 | -
D-xylose transport via ABC system (periplasm) | ATP [cytoplasm] + D-Xylose [periplasm] + H2O [cytoplasm] -> H+ [cytoplasm] + ADP [cytoplasm] + Phosphate [cytoplasm] + D-Xylose [cytoplasm] | several | - | G_ODA00331__46__1 and G_ODA00330__46__1 and G_ODA00329__46__1 | -
D-allose transport via ABC system (periplasm) | D-Allose [periplasm] + ATP [cytoplasm] + H2O [cytoplasm] -> H+ [cytoplasm] + D-Allose [cytoplasm] + ADP [cytoplasm] + Phosphate [cytoplasm] | several | - | G_ODA00330__46__1 | -
Adenosylcobalamin transport via ABC system (periplasm) | ATP [cytoplasm] + Adenosylcobalamin [periplasm] + H2O [cytoplasm] -> Adenosylcobalamin [cytoplasm] + H+ [cytoplasm] + ADP [cytoplasm] + Phosphate [cytoplasm] | several | - | G_ODA11770__46__1 and G_ODA11771__46__1 | -
D-ribose transport via ABC system (periplasm) | ATP [cytoplasm] + D-Ribose [periplasm] + H2O [cytoplasm] -> H+ [cytoplasm] + D-Ribose [cytoplasm] + ADP [cytoplasm] + Phosphate [cytoplasm] | several | 3.6.3.17 | (G_OCZ67763__46__1 and G_ODA00330__46__1) or (G_ODA00329__46__1 and G_ODA00330__46__1) | -
D-galactose transport via ABC system (periplasm) | D-Galactose [periplasm] + ATP [cytoplasm] + H2O [cytoplasm] -> H+ [cytoplasm] + ADP [cytoplasm] + Phosphate [cytoplasm] + D-Galactose [cytoplasm] | several | 3.6.3.17 | G_ODA00329__46__1 and G_ODA00330__46__1 | -
Arsenite efflux via ATP hydrolysis (periplasm) | Arsenite [cytoplasm] + ATP [cytoplasm] + H2O [cytoplasm] -> H+ [cytoplasm] + ADP [cytoplasm] + Phosphate [cytoplasm] + Arsenite [periplasm] | several | 3.6.3.16 | G_OCZ84147__46__1 | -
D-glucose transport via ABC system (periplasm) | ATP [cytoplasm] + H2O [cytoplasm] + D-Glucose [periplasm] -> H+ [cytoplasm] + ADP [cytoplasm] + Phosphate [cytoplasm] + D-Glucose [cytoplasm] | several | 3.6.3.17 | G_ODA00330__46__1 and G_ODA00329__46__1 | -
Orotate transport via proton symport (2 H) (periplasm) | 2 H+ [periplasm] + Orotate [periplasm] -> 2 H+ [cytoplasm] + Orotate [cytoplasm] | several | - | G_OCZ77946__46__1 | -
Autoinducer-2 ABC transporter | (2R,4S)-2-methyl-2,3,3,4-tetrahydroxytetrahydrofuran [periplasm] + ATP [cytoplasm] + H2O [cytoplasm] -> H+ [cytoplasm] + (2R,4S)-2-methyl-2,3,3,4-tetrahydroxytetrahydrofuran [cytoplasm] + ADP [cytoplasm] + Phosphate [cytoplasm] | several | - | G_ODA00330__46__1 | -
Cyanate transport via proton symport (periplasm) | H+ [periplasm] + Cyanate [periplasm] -> H+ [cytoplasm] + Cyanate [cytoplasm] | several | - | G_OCZ77995__46__1 | -
Ethanesulfonate transport via ABC system (periplasm) | ATP [cytoplasm] + H2O [cytoplasm] + Ethanesulfonate [periplasm] -> H+ [cytoplasm] + ADP [cytoplasm] + Phosphate [cytoplasm] + Ethanesulfonate [cytoplasm] | several | - | G_OCZ94865__46__1 and G_OCZ94860__46__1 and G_OCZ94858__46__1 | -
D-xylose transport in via proton symport (periplasm) | H+ [periplasm] + D-Xylose [periplasm] -> H+ [cytoplasm] + D-Xylose [cytoplasm] | several | - | G_OCZ96607__46__1 | -
Cellobiose transport via PEPPyr PTS | Phosphoenolpyruvate [cytoplasm] + Cellobiose [extracellular] -> 6-Phospho-beta-D-glucosyl-(1,4)-D-glucose [cytoplasm] + Pyruvate [cytoplasm] | several | - | G_ODA00641__46__1 and G_OCZ78001__46__1 | -
Chitobiose transport via PEP:Pyr PTS (periplasm) | N,N'-diacetylchitobiose [periplasm] + Phosphoenolpyruvate [cytoplasm] -> Diacetylchitobiose-6-phosphate [cytoplasm] + Pyruvate [cytoplasm] | several | - | G_ODA00641__46__1 and G_OCZ78001__46__1 | -
Allantoin transport in via proton symport (periplasm) | H+ [periplasm] + Allantoin [periplasm] <-> H+ [cytoplasm] + Allantoin [cytoplasm] | several | - | G_OCZ97702__46__1 | -
Methylpshophonic acid abc transporter | Methylphosphonic acid [periplasm] + ATP [cytoplasm] + H2O [cytoplasm] -> H+ [cytoplasm] + Methylphosphonic acid [cytoplasm] + ADP [cytoplasm] + Phosphate [cytoplasm] | several | - | G_ODA00031__46__1 and G_ODA00029__46__1 and (G_ODA00030__46__1 or G_ODA00030__46__1) | -
3-(3-hydroxyphenyl)propionate transport via proton symport, reversible (periplasm) | H+ [periplasm] + 3-(3-hydroxy-phenyl)propionate [periplasm] <-> H+ [cytoplasm] + 3-(3-hydroxy-phenyl)propionate [cytoplasm] | several | - | G_OCZ83751__46__1 | -
3-hydroxycinnamic acid transport via proton symport, reversible (periplasm) | H+ [periplasm] + 3-hydroxycinnamic acid [periplasm] <-> H+ [cytoplasm] + 3-hydroxycinnamic acid [cytoplasm] | several | - | G_OCZ83751__46__1 | -
Guanosine transport out via proton antiport (periplasm) | H+ [periplasm] + Guanosine [cytoplasm] -> H+ [cytoplasm] + Guanosine [periplasm] | several | - | G_OCZ97536__46__1 | -
Protoheme transport via ABC system (periplasm) | ATP [cytoplasm] + H2O [cytoplasm] + Protoheme [cytoplasm] -> H+ [cytoplasm] + Protoheme [periplasm] + ADP [cytoplasm] + Phosphate [cytoplasm] | several | 3.6.3.41 | (G_ODA14045__46__1 or G_ODA14047__46__1) and G_OCZ66604__46__1 and G_OCZ66603__46__1 and G_ODA14047__46__1 | -
D-alanyl-D-alanine (DalaDala) transport via ABC system (periplasm) | D-Alanyl-D-alanine [periplasm] + ATP [cytoplasm] + H2O [cytoplasm] -> H+ [cytoplasm] + ADP [cytoplasm] + Phosphate [cytoplasm] + D-Alanyl-D-alanine [cytoplasm] | several | - | (G_OCZ67025__46__1 and G_OCZ78825__46__1 and G_OCZ77379__46__1 and G_OCZ69459__46__1) or (G_OCZ67028__46__1 and G_OCZ66130__46__1 and G_ODA15464__46__1 and G_OCZ78824__46__1) | -
L-Prolinylglycine (Pro-Gly) transport via ABC system (periplasm) | ATP [cytoplasm] + L-Prolinylglycine [periplasm] + H2O [cytoplasm] -> L-Prolinylglycine [cytoplasm] + H+ [cytoplasm] + ADP [cytoplasm] + Phosphate [cytoplasm] | several | - | (G_OCZ67025__46__1 and G_OCZ78825__46__1 and G_OCZ77379__46__1 and G_OCZ69459__46__1) or (G_OCZ67028__46__1 and G_OCZ66130__46__1 and G_ODA15464__46__1 and G_OCZ78824__46__1) | -
L-Cysteinylglycine (Cys-Gly) transport via ABC system (periplasm) | ATP [cytoplasm] + Cys Gly [periplasm] + H2O [cytoplasm] -> H+ [cytoplasm] + Cys Gly [cytoplasm] + ADP [cytoplasm] + Phosphate [cytoplasm] | several | - | G_OCZ67025__46__1 and (G_OCZ66133__46__1 or G_OCZ66133__46__1 or G_OCZ67028__46__1) | -
Deoxyinosine transport in via proton symport (periplasm) | Deoxyinosine [periplasm] + H+ [periplasm] -> H+ [cytoplasm] + Deoxyinosine [cytoplasm] | several | - | G_OCZ66485__46__1 | -
D-alanine transport in via proton symport (periplasm) | H+ [periplasm] + D-Alanine [periplasm] -> H+ [cytoplasm] + D-Alanine [cytoplasm] | several | - | G_OCZ73654__46__1 | -
Beta-alanine transport in via proton symport (periplasm) | H+ [periplasm] + Beta-Alanine [periplasm] -> Beta-Alanine [cytoplasm] + H+ [cytoplasm] | several | - | G_OCZ73654__46__1 | -
L-alanine transport in via proton symport (periplasm) | H+ [periplasm] + L-Alanine [periplasm] -> H+ [cytoplasm] + L-Alanine [cytoplasm] | several | - | G_OCZ73654__46__1 | -
D-serine transport in via proton symport (periplasm) | H+ [periplasm] + D-Serine [periplasm] -> H+ [cytoplasm] + D-Serine [cytoplasm] | several | - | G_OCZ73654__46__1 | -
L-asparagine reversible transport via proton symport (periplasm) | H+ [periplasm] + L-Asparagine [periplasm] <-> H+ [cytoplasm] + L-Asparagine [cytoplasm] | several | - | G_OCZ73654__46__1 | -
Maltotetraose transport via ABC system (periplasm) | Maltotetraose [periplasm] + ATP [cytoplasm] + H2O [cytoplasm] -> H+ [cytoplasm] + ADP [cytoplasm] + Phosphate [cytoplasm] + Maltotetraose [cytoplasm] | several | 3.6.3 | G_OCZ88914__46__1 and G_OCZ89778__46__1 and G_OCZ89779__46__1 and G_OCZ73510__46__1 and G_OCZ73508__46__1 and G_ODA06834__46__1 and G_OCZ91068__46__1 and G_ODA00544__46__1 and G_ODA08370__46__1 and G_OCZ97294__46__1 and G_OCZ74964__46__1 and G_OCZ96621__46__1 and G_OCZ73199__46__1 and G_OCZ73212__46__1 and G_OCZ83529__46__1 and G_OCZ83540__46__1 | -
Maltotriose transport via ABC system (periplasm) | ATP [cytoplasm] + Maltotriose [periplasm] + H2O [cytoplasm] -> H+ [cytoplasm] + ADP [cytoplasm] + Phosphate [cytoplasm] + Maltotriose [cytoplasm] | several | 3.6.3 | G_OCZ88914__46__1 and G_OCZ89778__46__1 and G_OCZ89779__46__1 and G_OCZ73510__46__1 and G_OCZ73508__46__1 and G_ODA06834__46__1 and G_OCZ91068__46__1 and G_ODA00544__46__1 and G_ODA08370__46__1 and G_OCZ97294__46__1 and G_OCZ74964__46__1 and G_OCZ96621__46__1 and G_OCZ73199__46__1 and G_OCZ73212__46__1 and G_OCZ83529__46__1 and G_OCZ83540__46__1 | -
Maltohexaose transport via ABC system (periplasm) | ATP [cytoplasm] + H2O [cytoplasm] + Maltohexaose [periplasm] -> H+ [cytoplasm] + ADP [cytoplasm] + Phosphate [cytoplasm] + Maltohexaose [cytoplasm] | several | - | G_OCZ88914__46__1 and G_OCZ89778__46__1 and G_OCZ89779__46__1 and G_OCZ73510__46__1 and G_OCZ73508__46__1 and G_ODA06834__46__1 and G_OCZ91068__46__1 and G_ODA00544__46__1 and G_ODA08370__46__1 and G_OCZ97294__46__1 and G_OCZ74964__46__1 and G_OCZ96621__46__1 and G_OCZ73199__46__1 and G_OCZ73212__46__1 and G_OCZ83529__46__1 and G_OCZ83540__46__1 | -
Maltose transport via ABC system (periplasm) | Maltose [periplasm] + ATP [cytoplasm] + H2O [cytoplasm] -> H+ [cytoplasm] + Maltose [cytoplasm] + ADP [cytoplasm] + Phosphate [cytoplasm] | several | 3.6.3.19 | G_OCZ88914__46__1 and G_OCZ89778__46__1 and G_OCZ89779__46__1 and G_OCZ73510__46__1 and G_OCZ73508__46__1 and G_ODA06834__46__1 and G_OCZ91068__46__1 and G_ODA00544__46__1 and G_ODA08370__46__1 and G_OCZ97294__46__1 and G_OCZ74964__46__1 and G_OCZ96621__46__1 and G_OCZ73199__46__1 and G_OCZ73212__46__1 and G_OCZ83529__46__1 and G_OCZ83540__46__1 | -
F- efflux transport | Fluoride [cytoplasm] -> Fluoride [periplasm] | several | - | G_OCZ81834__46__1 | -
L-threonine transport via ABC system (periplasm) | ATP [cytoplasm] + L-Threonine [periplasm] + H2O [cytoplasm] -> L-Threonine [cytoplasm] + H+ [cytoplasm] + ADP [cytoplasm] + Phosphate [cytoplasm] | several | - | (G_OCZ99909__46__1 or G_ODA10831__46__1 or G_ODA10831__46__1 or G_ODA10918__46__1 or G_ODA05762__46__1 or G_OCZ92135__46__1 or G_OCZ69613__46__1) and (G_ODA10832__46__1 or G_ODA10903__46__1 or G_ODA05763__46__1 or G_ODA00317__46__1 or G_OCZ92136__46__1 or G_OCZ69612__46__1) and (G_ODA10833__46__1 or G_ODA05764__46__1 or G_OCZ92137__46__1) and (G_ODA10834__46__1 or G_ODA05765__46__1 or G_OCZ92138__46__1) and (G_ODA10835__46__1 or G_ODA10844__46__1) | -
L-threonine efflux transport via proton antiport (periplasm) | L-Threonine [cytoplasm] + H+ [periplasm] -> H+ [cytoplasm] + L-Threonine [periplasm] | several | - | G_OCZ70397__46__1 | -
L-threonine  via sodium symport (periplasm) | Sodium [periplasm] + L-Threonine [periplasm] -> L-Threonine [cytoplasm] + Sodium [cytoplasm] | several | - | G_OCZ77407__46__1 | -
L-threonine reversible transport via proton symport (periplasm) | H+ [periplasm] + L-Threonine [periplasm] -> L-Threonine [cytoplasm] + H+ [cytoplasm] | several | - | G_OCZ97548__46__1 or G_OCZ95543__46__1 | -
L-arginine transport via ABC system (periplasm) | ATP [cytoplasm] + H2O [cytoplasm] + L-Arginine [periplasm] -> H+ [cytoplasm] + L-Arginine [cytoplasm] + ADP [cytoplasm] + Phosphate [cytoplasm] | several | 3.6.3.21 | (G_ODA10403__46__1 and G_OCZ76499__46__1 and G_OCZ76470__46__1) or (G_OCZ94090__46__1 and G_OCZ76499__46__1 and G_OCZ78925__46__1 and G_ODA10403__46__1 and G_OCZ78924__46__1) | -
L-arginine transport out via proton antiport (cytoplasm to periplasm) | L-Arginine [cytoplasm] + H+ [periplasm] -> H+ [cytoplasm] + L-Arginine [periplasm] | several | - | G_OCZ83754__46__1 or G_OCZ70515__46__1 | -
Arginine/agmatine antiport (periplasm) | Agmatine [cytoplasm] + L-Arginine [periplasm] <-> L-Arginine [cytoplasm] + Agmatine [periplasm] | several | - | G_OCZ74210__46__1 | -
Choline transport via ABC system (periplasm) | ATP [cytoplasm] + Choline [periplasm] + H2O [cytoplasm] -> H+ [cytoplasm] + Choline [cytoplasm] + ADP [cytoplasm] + Phosphate [cytoplasm] | several | - | G_ODA00322__46__1 and G_ODA00323__46__1 and G_ODA00324__46__1 | -
Choline transport via proton antiport (periplasm) | H+ [periplasm] + Choline [cytoplasm] -> H+ [cytoplasm] + Choline [periplasm] | several | - | G_OCZ93078__46__1 | -
Choline transport via proton symport (periplasm) | H+ [periplasm] + Choline [periplasm] -> H+ [cytoplasm] + Choline [cytoplasm] | several | - | G_OCZ63687__46__1 | -
Formate transport via diffusion (cytoplasm to periplasm) | Formate [cytoplasm] -> Formate [periplasm] | several | - | - | -
Formate transport via proton symport (uptake only, periplasm) | H+ [periplasm] + Formate [periplasm] -> H+ [cytoplasm] + Formate [cytoplasm] | several | - | G_OCZ77699__46__1 | -
L-carnitine/D-carnitine antiporter (periplasm) | L-Carnitine [periplasm] + D-Carnitine [cytoplasm] -> D-Carnitine [periplasm] + L-Carnitine [cytoplasm] | several | - | G_OCZ63687__46__1 | -
D-carnitine outward transport (H+ antiport) | H+ [periplasm] + D-Carnitine [periplasm] <-> H+ [cytoplasm] + D-Carnitine [cytoplasm] | several | - | G_OCZ83752__46__1 | -
L-serine via sodium symport (periplasm) | Sodium [periplasm] + L-Serine [periplasm] -> L-Serine [cytoplasm] + Sodium [cytoplasm] | several | - | - | -
L-serine export via facilitated transport | L-Serine [cytoplasm] -> L-Serine [periplasm] | several | - | G_OCZ92485__46__1 | -
L-serine reversible transport via proton symport (periplasm) | H+ [periplasm] + L-Serine [periplasm] -> H+ [cytoplasm] + L-Serine [cytoplasm] | several | - | - | -
Glycine betaine transport via ABC system (periplasm) | ATP [cytoplasm] + H2O [cytoplasm] + Glycine betaine [periplasm] -> H+ [cytoplasm] + Glycine betaine [cytoplasm] + ADP [cytoplasm] + Phosphate [cytoplasm] | several | - | G_ODA00323__46__1 | -
Glycine betaine transport via proton antiport (periplasm) | Glycine betaine [cytoplasm] + H+ [periplasm] -> H+ [cytoplasm] + Glycine betaine [periplasm] | several | - | G_ODA00323__46__1 | -
Glycine betaine transport via proton symport (periplasm) | H+ [periplasm] + Glycine betaine [periplasm] -> H+ [cytoplasm] + Glycine betaine [cytoplasm] | several | - | (G_OCZ97314__46__1 and G_OCZ83752__46__1) or G_OCZ63687__46__1 | -
L-lysine transport via ABC system (periplasm) | ATP [cytoplasm] + H2O [cytoplasm] + L-Lysine [periplasm] -> H+ [cytoplasm] + ADP [cytoplasm] + Phosphate [cytoplasm] + L-Lysine [cytoplasm] | several | 3.6.3.21 | G_OCZ94090__46__1 and G_OCZ76499__46__1 and G_OCZ76470__46__1 | -
L-lysine transport out via proton antiport (cytoplasm to periplasm) | H+ [periplasm] + L-Lysine [cytoplasm] -> H+ [cytoplasm] + L-Lysine [periplasm] | several | - | G_OCZ83754__46__1 or G_OCZ70515__46__1 or G_OCZ88889__46__1 or G_ODA14224__46__1 or G_OCZ73457__46__1 or G_OCZ68383__46__1 or G_OCZ73022__46__1 or G_OCZ63830__46__1 or G_OCZ96023__46__1 or G_OCZ70395__46__1 or G_OCZ70444__46__1 or G_OCZ70444__46__1 | -
L-lysine transport in via proton symport (periplasm) | H+ [periplasm] + L-Lysine [periplasm] -> H+ [cytoplasm] + L-Lysine [cytoplasm] | several | - | G_ODA10881__46__1 or G_OCZ67423__46__1 | -
L-cysteine export via facilitated transport | L-Cysteine [cytoplasm] -> L-Cysteine [periplasm] | several | - | G_OCZ92485__46__1 or G_OCZ70515__46__1 or G_OCZ88889__46__1 or G_ODA14224__46__1 or G_OCZ73457__46__1 or G_OCZ68383__46__1 or G_OCZ73022__46__1 or G_OCZ63830__46__1 or G_OCZ96023__46__1 or G_OCZ70395__46__1 or G_OCZ70444__46__1 or G_OCZ70444__46__1 | -
L-cysteine uptake via ABC system (periplasm) | ATP [cytoplasm] + L-Cysteine [periplasm] + H2O [cytoplasm] -> H+ [cytoplasm] + ADP [cytoplasm] + Phosphate [cytoplasm] + L-Cysteine [cytoplasm] | several | 3.6.3.21 | G_OCZ91079__46__1 and G_OCZ76470__46__1 and G_OCZ76499__46__1 | -
L-cysteine export via ABC system (cytoplasm to periplasm) | L-Cysteine [cytoplasm] + ATP [cytoplasm] + H2O [cytoplasm] -> H+ [cytoplasm] + ADP [cytoplasm] + Phosphate [cytoplasm] + L-Cysteine [periplasm] | several | 3.6.3.21 | G_OCZ97542__46__1 and G_OCZ70471__46__1 | -
Uracil transport in via proton symport (periplasm) | H+ [periplasm] + Uracil [periplasm] -> H+ [cytoplasm] + Uracil [cytoplasm] | several | - | G_OCZ73196__46__1 or G_OCZ73196__46__1 | -
Uracil export via facillitated diffusion (periplasm) | Uracil [cytoplasm] -> Uracil [periplasm] | several | - | - | -
Glutathione export via ABC system (cytoplasm to periplasm) | Reduced glutathione [cytoplasm] + ATP [cytoplasm] + H2O [cytoplasm] -> H+ [cytoplasm] + ADP [cytoplasm] + Phosphate [cytoplasm] + Reduced glutathione [periplasm] | several | - | G_OCZ70470__46__1 and (G_OCZ70471__46__1 or G_OCZ70471__46__1) | -
Reduced glutathione via ABC system (periplasm) | ATP [cytoplasm] + H2O [cytoplasm] + Reduced glutathione [periplasm] -> H+ [cytoplasm] + Reduced glutathione [cytoplasm] + ADP [cytoplasm] + Phosphate [cytoplasm] | several | - | G_OCZ66131__46__1 and G_OCZ66130__46__1 and (G_OCZ69458__46__1 or G_OCZ69458__46__1 or G_OCZ69458__46__1 or G_OCZ78823__46__1) and G_OCZ69459__46__1 | -
Glycine transport in via proton symport (periplasm) | H+ [periplasm] + Glycine [periplasm] -> H+ [cytoplasm] + Glycine [cytoplasm] | several | - | G_OCZ63687__46__1 or G_OCZ73654__46__1 | -
Glycine transport via facillitated diffusion | Glycine [cytoplasm] <-> Glycine [periplasm] | several | - | G_OCZ94050__46__1 | -
L-tryptophan transport out (periplasm) | L-Tryptophan [cytoplasm] -> L-Tryptophan [periplasm] | several | - | G_OCZ99971__46__1 | -
L-tryptophan reversible transport via proton symport (periplasm) | H+ [periplasm] + L-Tryptophan [periplasm] <-> H+ [cytoplasm] + L-Tryptophan [cytoplasm] | several | - | G_OCZ73654__46__1 | -
L-tyrosine transport out (periplasm) | L-Tyrosine [cytoplasm] -> L-Tyrosine [periplasm] | several | - | G_OCZ99971__46__1 | -
L-tyrosine reversible transport via proton symport (periplasm) | L-Tyrosine [periplasm] + H+ [periplasm] <-> H+ [cytoplasm] + L-Tyrosine [cytoplasm] | several | - | G_OCZ73654__46__1 | -
Spermidine transport out via proton antiport (periplasm) | H+ [periplasm] + Spermidine [cytoplasm] -> H+ [cytoplasm] + Spermidine [periplasm] | several | - | G_OCZ93078__46__1 | -
Spermidine transport via ABC system (periplasm) | ATP [cytoplasm] + Spermidine [periplasm] + H2O [cytoplasm] -> H+ [cytoplasm] + ADP [cytoplasm] + Phosphate [cytoplasm] + Spermidine [cytoplasm] | several | 3.6.3.31 | (G_OCZ73732__46__1 and G_OCZ73729__46__1 and G_OCZ83778__46__1 and G_OCZ73730__46__1) or G_OCZ83777__46__1 | -
L-phenylalanine transport out (periplasm) | L-Phenylalanine [cytoplasm] -> L-Phenylalanine [periplasm] | several | - | G_OCZ99971__46__1 | -
L-phenylalanine reversible transport via proton symport (periplasm) | H+ [periplasm] + L-Phenylalanine [periplasm] <-> H+ [cytoplasm] + L-Phenylalanine [cytoplasm] | several | - | G_OCZ73654__46__1 | -
Manganese (Mn+2) transport in via proton symport (periplasm) | H+ [periplasm] + Manganese [periplasm] -> H+ [cytoplasm] + Manganese [cytoplasm] | several | - | G_ODA05754__46__1 | -
Manganese transport in via permease (no H+) | Manganese [cytoplasm] -> Manganese [periplasm] | several | - | G_OCZ64982__46__1 | -
Inosine transport in via proton symport (periplasm) | H+ [periplasm] + Inosine [periplasm] -> H+ [cytoplasm] + Inosine [cytoplasm] | several | - | G_OCZ70565__46__1 and G_OCZ70568__46__1 | -
Inosine transport out via proton antiport (perisplasm) | H+ [periplasm] + Inosine [cytoplasm] -> H+ [cytoplasm] + Inosine [periplasm] | several | - | G_OCZ97536__46__1 | -

Subsystem: Transport, Inner Membrane